One subsystem of v4.1.2 (Halion1/dFBA-Y.lipo), a genome-scale metabolic model of Yarrowia lipolytica: 23 reactions and 26 genes.

reaction | equation | compartment | EC | gene rule | PMID
galactokinase | ATP + D-galactose → ADP + alpha-D-galactose 1-phosphate + H+ | cytoplasm | 2.7.1.6 | YALI0C13090g | -
galactose-1-phosphate uridylyltransferase | alpha-D-galactose 1-phosphate + H+ + UTP → diphosphate + UDP-D-galactose | cytoplasm | 2.7.7.12 | YALI0F23947g | -
UDPglucose 4-epimerase | UDP-D-glucose ⇌ UDP-D-galactose | cytoplasm | 5.1.3.2, 5.1.3.3 | YALI0E26829g | -
UDPglucose--hexose-1-phosphate uridylyltransferase | alpha-D-galactose 1-phosphate + UDP-D-glucose ⇌ D-glucose 1-phosphate + UDP-D-galactose | cytoplasm | 2.7.7.12 | YALI0F23947g | -
phosphoglucomutase | D-glucose 6-phosphate ⇌ D-glucose 1-phosphate | cytoplasm | 5.4.2.2 | YALI0E02090g | 18042468, 8119301
UTP-glucose-1-phosphate uridylyltransferase | D-glucose 1-phosphate + H+ + UTP ⇌ diphosphate + UDP-D-glucose | cytoplasm | 2.7.7.9 | YALI0A02310g | 7588797
hexokinase (D-fructose:ATP) | ATP + D-fructose → ADP + D-fructose 6-phosphate + H+ | cytoplasm | 2.7.1.1 | YALI0B22308g | -
glucose-6-phosphate isomerase | D-glucose 6-phosphate ⇌ D-fructose 6-phosphate | cytoplasm | 5.3.1.9 | YALI0F07711g | 8435847
glutamine-fructose-6-phosphate transaminase | D-fructose 6-phosphate + L-glutamine → alpha-D-glucosamine 6-phosphate + L-glutamate | cytoplasm | 2.6.1.16 | YALI0B21428g | 2656689
N-acetylglucosamine-6-phosphate synthase | acetyl-CoA + alpha-D-glucosamine 6-phosphate ⇌ CoA + H+ + N-acetyl-D-glucosamine 6-phosphate | cytoplasm | 2.3.1.4 | YALI0D20152g | 9867860
phosphoacetylglucosamine mutase | N-acetyl-D-glucosamine 6-phosphate ⇌ N-acetyl-alpha-D-glucosamine 1-phosphate | cytoplasm | 5.4.2.3 | YALI0E29579g | 8174553
UDP-N-acetylglucosamine diphosphorylase | H+ + N-acetyl-alpha-D-glucosamine 1-phosphate + UTP ⇌ diphosphate + UDP-N-acetyl-alpha-D-glucosamine | cytoplasm | 2.7.7.23 | YALI0E03146g | 16408321
chitin synthase | UDP-N-acetyl-alpha-D-glucosamine → chitin + H+ + UDP | cytoplasm | 2.4.1.16 | YALI0B16324g or YALI0C24354g or YALI0D03179g or YALI0D25938g or YALI0E10417g or YALI0E22198g or YALI0F28655g | 16408321
chitin deacetylase | chitin [cytoplasm] + H2O [cytoplasm] → acetate [cytoplasm] + chitosan [cell envelope] + H+ [cytoplasm] | several | 3.5.1.41 | YALI0F30833g | -
N-Acetyl-D-glucosamine-6-phosphate amidohydrolase | H2O + N-acetyl-D-glucosamine 6-phosphate → acetate + alpha-D-glucosamine 6-phosphate | cytoplasm | 3.5.1.25 | YALI0E20163g | -
phosphoglucosamine mutase | alpha-D-glucosamine 1-phosphate ⇌ alpha-D-glucosamine 6-phosphate | cytoplasm | 5.4.2.3 | YALI0E29579g | 8174553
mannose-6-phosphate isomerase | D-mannose 6-phosphate ⇌ D-fructose 6-phosphate | cytoplasm | 5.3.1.8 | YALI0B18348g | -
hexokinase (D-glucose:ATP) | ATP + D-glucose → ADP + D-glucose 6-phosphate + H+ | cytoplasm | 2.7.1.1, 2.7.1.2 | YALI0B22308g or YALI0E15488g | 6394965
hexokinase (D-mannose:ATP) | ATP + D-mannose → ADP + D-mannose 6-phosphate + H+ | cytoplasm | 2.7.1.1 | YALI0B22308g | -
phosphomannomutase | D-mannose 1-phosphate ⇌ D-mannose 6-phosphate | cytoplasm | 5.4.2.8 | YALI0D13112g | -
mannose-1-phosphate guanylyltransferase | D-mannose 1-phosphate + GTP + H+ → diphosphate + GDP-alpha-D-mannose | cytoplasm | 2.7.7.13 | YALI0C06490g | -
phosphopentomutase | alpha-D-ribose 1-phosphate ⇌ ribose-5-phosphate | cytoplasm | 5.4.2.2, 5.4.2.7 | YALI0E02090g or YALI0E02244g | -
ATP:D-glucosamine 6-phosphotransferase | ATP + D-glucosamine → ADP + alpha-D-glucosamine 6-phosphate + H+ | cytoplasm | 2.7.1.1 | YALI0B22308g or YALI0E15488g or YALI0E20207g | -

Genes: YALI0F30833g, YALI0B16324g, YALI0C24354g, YALI0D03179g, YALI0D25938g, YALI0E10417g, YALI0E22198g, YALI0F28655g, YALI0C13090g, YALI0F23947g, YALI0F07711g, YALI0B21428g, YALI0B22308g, YALI0E15488g, YALI0C06490g, YALI0B18348g, YALI0D20152g, YALI0E29579g, YALI0E02090g, YALI0D13112g, YALI0E02244g, YALI0E03146g, YALI0E26829g, YALI0A02310g, YALI0E20207g, YALI0E20163g

Subsystem: Amino sugar and nucleotide sugar metabolism